One subsystem of Pseudomonas_putida_OUS82_RAST_fbamodel_SEED_model (opencobra/COBRA.papers), a genome-scale metabolic model of Pseudomonas putida OUS82: 13 reactions and 11 genes.
The model file names no subsystems; reactions are grouped by the subsystem or pathway that their identifiers have in BiGG, VMH, KEGG or MetaCyc, so a group may be only a fragment of its pathway.

- H2O + N-acetyl-LL-2,6-diaminopimelate <-> Acetate + LL-2,6-Diaminopimelate in the cytosol_0. N6-Acetyl-LL-2,6-diaminoheptanedioate amidohydrolase (EC 3.5.1.47), encoded by Pseudomonas_putida_OUS82.RAST.CDS.813.
- LL-2,6-Diaminopimelate <-> meso-2,6-Diaminopimelate in the cytosol_0. LL-2,6-Diaminoheptanedioate 2-epimerase (EC 5.1.1.7), encoded by Pseudomonas_putida_OUS82.RAST.CDS.5776.
- ATP + meso-2,6-Diaminopimelate + UDP-N-acetylmuramoyl-L-alanyl-D-glutamate -> ADP + Phosphate + H+ + UDP-N-acetylmuramoyl-L-alanyl-D-gamma-glutamyl-meso-2-6-diaminopimelate in the cytosol_0. UDP N acetylmuramoyl L alanyl D glutamate L meso 2 6 diaminoheptanedioate gamma ligase ADP forming (EC 6.3.2.13), encoded by Pseudomonas_putida_OUS82.RAST.CDS.1168.
- ATP + Ala-Ala + UDP-N-acetylmuramoyl-L-alanyl-D-gamma-glutamyl-meso-2-6-diaminopimelate -> ADP + Phosphate + H+ + UDP-N-acetylmuramoyl-L-alanyl-D-glutamyl-6-carboxy-L-lysyl-D-alanyl- D-alanine in the cytosol_0. UDP N acetylmuramoyl L alanyl D glutamyl meso 2 6 diaminoheptanedioate D alanyl D alanine ligaseADP forming (EC 6.3.2.10, 6.3.2.15), encoded by Pseudomonas_putida_OUS82.RAST.CDS.1167.
- H+ + meso-2,6-Diaminopimelate -> CO2 + L-Lysine in the cytosol_0. meso 2 6 diaminoheptanedioate carboxy lyase L lysine forming (EC 4.1.1.20), encoded by Pseudomonas_putida_OUS82.RAST.CDS.210 or Pseudomonas_putida_OUS82.RAST.CDS.5777.
- H2O + N-Succinyl-L-2,6-diaminopimelate <-> Succinate + LL-2,6-Diaminopimelate in the cytosol_0. N-Succinyl-LL-2,6-diaminoheptanedioate amidohydrolase (EC 3.5.1.18), encoded by Pseudomonas_putida_OUS82.RAST.CDS.3173.
- L-2-Amino-6-oxopimelate -> H2O + H+ + tetrahydrodipicolinate in the cytosol_0. rxn03012 (EC 3.5.99.-), encoded by unknown gene.
- H2O + Succinyl-CoA + tetrahydrodipicolinate -> CoA + N-Succinyl-L-2-amino-6-oxopimelate in the cytosol_0. Succinyl CoA 2 3 4 5 tetrahydropyridine 2 6 dicarboxylate N succinyltransferase (EC 2.3.1.117), encoded by Pseudomonas_putida_OUS82.RAST.CDS.3178.
- 2-Oxoglutarate + N-Succinyl-L-2,6-diaminopimelate <-> L-Glutamate + N-Succinyl-L-2-amino-6-oxopimelate in the cytosol_0. N Succinyl L 2 6 diaminoheptanedioate 2 oxoglutarate amino transferase (EC 2.6.1.17), encoded by Pseudomonas_putida_OUS82.RAST.CDS.3181.
- NADP + tetrahydrodipicolinate <-> NADPH + H+ + Dihydrodipicolinate in the cytosol_0. 2,3,4,5-Tetrahydrodipicolinate:NADP+ oxidoreductase (EC 1.3.1.26), encoded by Pseudomonas_putida_OUS82.RAST.CDS.656.
- ATP + L-2-Aminoadipate -> PPi + alpha-Aminoadipoyl-C6-AMP in the cytosol_0. L-2-Aminoadipate-6-semialdehyde:NAD(P)+ 6-oxidoreductase (EC 1.2.1.31), encoded by Pseudomonas_putida_OUS82.RAST.CDS.3265.
- alpha-Aminoadipoyl-C6-AMP + Holo-Lys2 -> AMP + H+ + Aminoadip.-S in the cytosol_0. L-2-Aminoadipate-6-semialdehyde:NAD(P)+ 6-oxidoreductase (EC 1.2.1.31), encoded by Pseudomonas_putida_OUS82.RAST.CDS.3265.
- NADPH + H+ + Aminoadip.-S <-> NADP + 2-Aminoadipate 6-semialdehyde + Holo-Lys2 in the cytosol_0. L-2-Aminoadipate-6-semialdehyde:NAD(P)+ 6-oxidoreductase (EC 1.2.1.31), encoded by Pseudomonas_putida_OUS82.RAST.CDS.3265.

Genes: Pseudomonas_putida_OUS82.RAST.CDS.5776, Pseudomonas_putida_OUS82.RAST.CDS.3265, Pseudomonas_putida_OUS82.RAST.CDS.813, Pseudomonas_putida_OUS82.RAST.CDS.1168, Pseudomonas_putida_OUS82.RAST.CDS.210, Pseudomonas_putida_OUS82.RAST.CDS.5777, Pseudomonas_putida_OUS82.RAST.CDS.3181, Pseudomonas_putida_OUS82.RAST.CDS.1167, Pseudomonas_putida_OUS82.RAST.CDS.3178, Pseudomonas_putida_OUS82.RAST.CDS.656, Pseudomonas_putida_OUS82.RAST.CDS.3173

Subsystem: Lysine biosynthesis